# Cardiolipin Biosynthesis CL(8:0/11:0/13:0/i-14:0) (SMP0667369)

Organism: Rattus norvegicus
Category: Metabolite Pathway / Metabolic
Propagated by homology from SMP0226435

## Description
Cardiolipin (CL) is an important component of the inner mitochondrial membrane where it constitutes about 20% of the total lipid composition. It is essential for the optimal function of numerous enzymes that are involved in mitochondrial energy metabolism (Wikipedia). Cardiolipin biosynthesis occurs mainly in the mitochondria, but there also exists an alternative synthesis route for CDP-diacylglycerol that takes place in the endoplasmic reticulum. This second route may supplement this pathway. All membrane-localized enzymes are coloured dark green in the image. First, dihydroxyacetone phosphate (or glycerone phosphate) from glycolysis is used by the cytosolic enzyme glycerol-3-phosphate dehydrogenase [NAD(+)] to synthesize sn-glycerol 3-phosphate. Second, the mitochondrial outer membrane enzyme glycerol-3-phosphate acyltransferase esterifies an acyl-group to the sn-1 position of sn-glycerol 3-phosphate to form 1-acyl-sn-glycerol 3-phosphate (lysophosphatidic acid or LPA). Third, the enzyme 1-acyl-sn-glycerol-3-phosphate acyltransferase converts LPA into phosphatidic acid (PA or 1,2-diacyl-sn-glycerol 3-phosphate) by esterifying an acyl-group to the sn-2 position of the glycerol backbone. PA is then transferred to the inner mitochondrial membrane to continue cardiolipin synthesis. Fourth, magnesium-dependent phosphatidate cytidylyltransferase catalyzes the conversion of PA into CDP-diacylglycerol. Fifth, CDP-diacylglycerol--glycerol-3-phosphate 3-phosphatidyltransferase synthesizes phosphatidylglycerophosphate (PGP). Sixth, phosphatidylglycerophosphatase and protein-tyrosine phosphatase dephosphorylates PGP to form phosphatidylglycerol (PG). Last, cardiolipin synthase catalyzes the synthesis of cardiolipin by transferring a phosphatidyl group from a second CDP-diacylglycerol to PG. It requires a divalent metal cation cofactor.

## References
PMID 15057822, PMID 22673903, PMID 15489334, PMID 15632090